Organism: Saccharomyces cerevisiae S288C
Source: YMDB

Reactions of these enzymes among the pathway's metabolites:
1. PA(12:0/12:0) + Hydrogen Ion + Cytidine triphosphate => Pyrophosphate + CDP-DG(12:0/12:0); enzyme: Phosphatidate cytidylyltransferase (CDS1), Phosphatidate cytidylyltransferase, mitochondrial (TAM41)
2. CDP-DG(12:0/12:0) + Glycerol 3-phosphate => PGP(12:0/12:0) + Hydrogen Ion + Cytidine monophosphate; enzyme: CDP-diacylglycerol--glycerol-3-phosphate 3-phosphatidyltransferase (PGS1)
3. PGP(12:0/12:0) + Water => Phosphate + PG(12:0/12:0); enzyme: Phosphatidylglycerophosphatase GEP4, mitochondrial (GEP4)
4. PG(12:0/12:0) + CDP-DG(14:0/30:0) => Cytidine monophosphate + hydron + CL(12:0/12:0/14:0/30:0); enzyme: Cardiolipin synthase (CRD1)
5. CL(12:0/12:0/14:0/30:0) => 1-MLCL(0:0/12:0/14:0/30:0); enzyme: Cld1p (N1P9W4)
6. 2-MLCL(12:0/14:0/30:0/0:0) => CL(12:0/12:0/14:0/30:0); enzyme: Taz1p (N1NWI7)

Proteins:
Probable 1-acyl-sn-glycerol-3-phosphate acyltransferase (SLC1, YDL052C, P33333); Glycerol-3-phosphate O-acyltransferase 1 (GPT1, YBL011W, P32784); Glycerol-3-phosphate O-acyltransferase 2 (GPT2, YKR067W, P36148); Lysophospholipid acyltransferase (ALE1, YOR175C, Q08548); CDP-diacylglycerol--glycerol-3-phosphate 3-phosphatidyltransferase (PGS1, YCL004W, P25578); Phosphatidate cytidylyltransferase (CDS1, YBR029C, P38221); Cardiolipin synthase (CRD1, YDL142C, Q07560); Lipase 5 (TGL5, YOR081C, Q12043); Lipase 4 (TGL4, YKR089C, P36165); Phosphatidylglycerophosphatase GEP4, mitochondrial (GEP4, YHR100C, P38812); Taz1p (N1NWI7); Cld1p (N1P9W4); Mitochondrial distribution and morphology protein 35 (MDM35, YKL053C-A, O60200); Mitochondrial distribution and morphology protein 10 (MDM10, YAL010C, P18409); Maintenance of mitochondrial morphology protein 1 (MMM1, YLL006W, P41800); Mitochondrial distribution and morphology protein 34 (MDM34, YGL219C, P53083); Phosphatidate cytidylyltransferase, mitochondrial (TAM41, YGR046W, P53230); Protein UPS1, mitochondrial (UPS1, YLR193C, Q05776); Lysophosphatidic acid:oleoyl-CoA acyltransferase 1 (LOA1, YPR139C, Q06508); Mitochondrial distribution and morphology protein 12 (MDM12, YOL009C, Q92328)

Metabolites:
Coenzyme A; Glycerol 3-phosphate; Pyrophosphate; LPA(16:0/0:0); Cytidine triphosphate; Palmityl-CoA; Dihydroxyacetone phosphate; Cytidine monophosphate; NADPH; NADP; hexadec-2-enoyl-CoA; palmitoyl-CoA; hydron; water; phosphate; PA(16:0/16:1(9Z)); CL(12:0/12:0/14:0/30:0); 1-MLCL(0:0/12:0/14:0/30:0); 2-MLCL(12:0/14:0/30:0/0:0); CDP-DG(12:0/12:0); CDP-DG(14:0/30:0); PA(12:0/12:0); PG(12:0/12:0); Glycerone phosphate; PGP(12:0/12:0)

Pathway: Cardiolipin Biosynthesis CL(12:0/12:0/14:0/30:0) (PW005899)